VYCS01-draft (chinnyy/Gapseq_sponge_MAGs): aerobic respiration II (cytochrome c) (yeast)
Organism: an organism or community that the file does not name
10 reactions and 12 genes.

- Fumarate + Menaquinol 8 → Succinate + Menaquinone 8 in the cytosol. fumarate reductase (EC 1.3.5.4), encoded by contig_1_326213_324888.
- Fumarate [cytosol] + mql7 [extracellular space] ⇌ Succinate [cytosol] + Menaquinone 7 [extracellular space]. succinate dehydrogenase (menaquinol 7:0 proton) (EC 1.3.5.4), encoded by contig_1_326213_324888.
- Fumarate + 2-Demethylmenaquinol 8 → Succinate + 2-Demethylmenaquinone 8 in the cytosol. fumarate reductase (EC 1.3.5.4), encoded by contig_1_326213_324888.
- 2 Cytochrome c3+ [extracellular space] + Ubiquinol-8 [extracellular space] → 2 H+ [cytosol] + 2 Cytochrome c2+ [extracellular space] + Ubiquinone-8 [extracellular space]. ubiquinol---cytochrome-c reductase (EC 7.1.1.8, 1.10.2.2), encoded by contig_1_721721_722329.
- Fumarate [cytosol] + methymenaquinol 7 [extracellular space] → Succinate [cytosol] + methylmenaquinone 7 [extracellular space]. succinate dehydrogenase (methylmenaquinol 7: 0proton) (EC 1.3.5.4), encoded by contig_1_326213_324888.
- 4 H+ + O2 + 4 Cytochrome c2+ → 2 H2O + 4 Cytochrome c3+ in the cytosol. Ferrocytochrome-c:oxygen oxidoreductase (EC 7.1.1.9), encoded by contig_1_300929_299439.
- 2 Cytochrome c3+ + QH2 → 2 H+ + 2 Cytochrome c2+ + Q in the cytosol. Ubiquinol:ferricytochrome-c oxidoreductase (EC 7.1.1.8, 1.10.2.2), encoded by contig_1_721721_722329.
- H+ [cytosol] + 2 Cytochrome c3+ [cytosol] + mql7 [cytosol] ⇌ 2 Cytochrome c2+ [cytosol] + 3 H+ [extracellular space] + Menaquinone 7 [cytosol]. cytochrome-c reductase (menaquinol 7: 3 protons) (EC 7.1.1.8, 1.10.2.2), encoded by contig_1_721721_722329.
- H+ + NADH + Q → NAD + QH2 in the cytosol. NADH:ubiquinone oxidoreductase (EC 7.1.1.2, 1.6.5.3), encoded by (contig_1_259675_258152 or contig_1_261732_260194 or contig_1_258116_257055 or contig_1_265459_264320 or contig_1_257119_256634) and contig_1_262530_262021 and contig_1_265956_265459 and contig_1_264317_263439 and contig_1_662037_662837.
- 2 Cytochrome c3+ [cytosol] + Ubiquinol-8 [cytosol] → 2 Cytochrome c2+ [cytosol] + 2 H+ [extracellular space] + Ubiquinone-8 [cytosol]. cytochrome-c reductase (ubiquinol8: 4 protons translocated) (EC 7.1.1.8, 1.10.2.2), encoded by contig_1_721721_722329.